# Degradation of aromatic compounds - Erythrobacter sp. 3-20A1M
KEGG pathway eryz01220
Organism: Erythrobacter sp. 3-20A1M (Prokaryotes > Bacteria > Alphaproteobacteria > Erythrobacter)
Derived from the reference map by orthology, which does not show that the pathway is active here.
Only part of this genome's gene assignments is listed here.
Class: Pathway map

[Reactions]
2-Hydroxymuconate <=> gamma-Oxalocrotonate (R03966, EC 5.3.2.6). Catalysed by 4-oxalocrotonate tautomerase: F7D01_10500.
2-Hydroxy-2,4-pentadienoate => 4-Hydroxy-2-oxopentanoate. 2-Hydroxy-2,4-pentadienoate + H2O <=> 4-Hydroxy-2-oxopentanoate (R02601, EC 4.2.1.80). Catalysed by 2-keto-4-pentenoate hydratase: F7D01_10320.
2-Hydroxy-5-methyl-cis,cis-muconate <=> 2-Oxo-5-methyl-cis-muconate (R05389, EC 5.3.2.6). Catalysed by 4-oxalocrotonate tautomerase: F7D01_10500.
trans-Cinnamate => cis-3-(3-Carboxyethenyl)-3,5-cyclohexadiene-1,2-diol. trans-Cinnamate + Oxygen + NADH + H+ <=> cis-3-(3-Carboxyethenyl)-3,5-cyclohexadiene-1,2-diol + NAD+ (R06783, EC 1.14.12.19). Catalysed by 3-phenylpropionate/trans-cinnamate dioxygenase ferredoxin reductase component: F7D01_06000.
2-Carboxy-2,5-dihydro-5-oxofuran-2-acetate => 2-Oxo-2,3-dihydrofuran-5-acetate. 2-Carboxy-2,5-dihydro-5-oxofuran-2-acetate <=> 2-Oxo-2,3-dihydrofuran-5-acetate + CO2 (R03470, EC 4.1.1.44). Catalysed by 4-carboxymuconolactone decarboxylase: F7D01_10490.
4-Hydroxyphenylacetate => 3,4-Dihydroxyphenylacetate. 4-Hydroxyphenylacetate + Oxygen + NADH + H+ <=> 3,4-Dihydroxyphenylacetate + NAD+ + H2O (R02698, EC 1.14.14.9). Catalysed by flavin reductase (NADH): F7D01_10850.
Phenylpropanoate => cis-3-(Carboxy-ethyl)-3,5-cyclo-hexadiene-1,2-diol. Phenylpropanoate + Oxygen + NADH + H+ <=> cis-3-(Carboxy-ethyl)-3,5-cyclo-hexadiene-1,2-diol + NAD+ (R06782, EC 1.14.12.19). Catalysed by 3-phenylpropionate/trans-cinnamate dioxygenase ferredoxin reductase component: F7D01_06000.
1-Hydroxymethylnaphthalene => 1-Naphthaldehyde. 1-Hydroxymethylnaphthalene + NAD+ <=> 1-Naphthaldehyde + NADH + H+ (R06917, EC 1.1.1.1). Catalysed by S-(hydroxymethyl)glutathione dehydrogenase / alcohol dehydrogenase: F7D01_09965, F7D01_10030.
(2-Naphthyl)methanol => 2-Naphthaldehyde. (2-Naphthyl)methanol + NAD+ <=> 2-Naphthaldehyde + NADH + H+ (R06927, EC 1.1.1.1). Catalysed by S-(hydroxymethyl)glutathione dehydrogenase / alcohol dehydrogenase: F7D01_09965, F7D01_10030.
